Reactions with no subsystem in an organism or community that the file does not name
Subsystem of JCP8151B.KEGGprot (emmamglass/reconstructor), a genome-scale metabolic model of an organism or community that the file does not name. It holds 95 reactions and 64 genes.
The model names genes by KEGG entries, such as pfla:Pflav_073950. These are probably homologs, not this organism's own genes.

1. O3-Acetyl-L-serine acetate-lyase (adding hydrogen sulfide), EC 2.5.1.47, 2.5.1.49
   H2S2O3 + O-Acetyl-L-serine + trdrd <-> Acetate + Sulfite + L-Cysteine + trdox + H+  (cytosol)
   Genes: pfla:Pflav_073950 or gvg:HMPREF0421_21031

2. Protein synthesis (B. subtilis)
   0.2801 L-Asparagine + 0.4928 L-Glutamate + 0.7723 Glycine + 0.5051 L-Alanine + 0.6114 L-Lysine + 0.2801 L-Aspartate + 0.3653 L-Arginine + 0.4928 L-Glutamine + 0.4091 L-Serine + 0.2145 L-Methionine + 0.1028 L-Tryptophan + 0.3329 L-Phenylalanine + 0.2097 L-Tyrosine + 0.1073 L-Cysteine + 0.6555 L-Leucine + 0.1546 L-Histidine + 0.3041 L-Proline + 0.5807 L-Valine + 0.3526 L-Threonine + 0.5107 L-Isoleucine <-> Protein  (cytosol)

3. rxn05787
   Protein <-> L-Glutamyl-tRNA-Glu  (cytosol)

4. L Glutamate Trna Glu Ligase Amp Forming
   33 ATP + 26 L-Glutamate + 12 tRNA-Glu <-> 22 PPi + 43 AMP + 39 H+ + 6 L-Glutamyl-tRNA-Glu  (cytosol)

5. Glutamyl-tRNA synthetase, mitochondrial
   ATP + L-Glutamate <-> PPi + AMP + L-Glutamyl-tRNA-Glu  (cytosol)

6. R02818
   L-Cysteine -> L-Serine  (cytosol)

7. L-serine:tRNASec ligase (AMP-forming), EC 6.1.1.11
   tRNA(Sec) + ATP + L-Serine <-> L-Seryl-tRNA(Sec) + 2 ADP + PPi + AMP  (cytosol)
   Genes: gvg:HMPREF0421_20415

8. Phosphatidylserine Synthase, Yeast-Specific
   L-Serine + 0.01 CDP-diacylglycerol <-> CMP + H+ + 0.01 ps_BS  (cytosol)

9. Protein biosynthesis
   0.5 L-Alanine + 0.25 L-Arginine + 0.5 L-Asparagine + 0.5 L-Aspartate + 0.05 L-Cysteine + 0.25 L-Glutamine + 0.5 L-Glutamate + 0.5 Glycine + 0.05 L-Histidine + 0.5 L-Isoleucine + 0.5 L-Leucine + 0.5 L-Lysine + 0.25 L-Methionine + 0.5 L-Phenylalanine + 0.25 L-Proline + 0.5 L-Serine + 0.5 L-Threonine + 0.05 L-Tryptophan + 0.25 L-Tyrosine + 0.5 L-Valine + H2O + 20 ATP -> Protein biosynthesis + 20 ADP + 20 Phosphate  (cytosol)

10. Biomass Reaction
   0.4 Protein biosynthesis + 0.15 RNA transcription + 0.05 DNA replication + 0.05 Lipid + 0.2 Cofactor Pool + 20 H2O + 20 ATP -> Biomass + 20 ADP + 20 Phosphate  (cytosol)

11. biotin synthase (ala-L producing)
   Dethiobiotin + L-Cysteine -> L-Alanine + 2 H+ + BIOT  (cytosol)

12. N-Acetylmuramoyl-Ala amidohydrolase, EC 3.5.1.28
   N-Acetylmuramoyl-Ala + H2O <-> N-Acetyl-D-muramoate + L-Alanine  (cytosol)
   Genes: aft:BBF96_05200 or lpar:FAM21731_01288 or bbrd:BBBR_1259 or cth:Cthe_0605 or aur:HMPREF9243_1865

13. Cofactor Pool
   0.005 ABEE + 0.005 Mn2+ + 0.005 Na+ + 0.005 Fe2+ + 0.005 K+ + 0.005 BIOT + 0.005 PAN + 0.005 Pyridoxol + 0.005 Folate + 0.005 Nicotinamide + 0.005 Riboflavin + 0.005 Thiamin + 0.005 Co2+ + 0.005 Mg + 0.005 Ca2+ + 0.005 Cl- + 0.005 Acetyl-CoA + 0.0005 CoA + 0.0005 FAD + 0.005 NAD + 0.005 NADH + 0.005 NADP + 0.005 NADPH + 0.005 ATP + 0.005 ADP + 0.5 Phosphate + 0.005 PPi + 0.005 GTP + 0.005 GDP -> Cofactor Pool  (cytosol)

14. biotin carboxylase, EC 6.3.4.14
   H2CO3 + Holo-[carboxylase] + ATP <-> Carboxybiotin-carboxyl-carrier protein + ADP + Phosphate + H+  (cytosol)
   Genes: gvg:HMPREF0421_21230

15. 1,4-alpha-glucan branching enzyme / starch branching enzyme class II (SBE2-1), EC 2.4.1.18
   2 Amylose <-> Starch  (cytosol)
   Genes: gvh:HMPREF9231_0586

16. [matodextrin has been excluded, C unbalanced]beta-amylase (BMY1) / 1,4-alpha-D-glucan maltohydrolase, EC 3.2.1.2
   Starch + H2O <-> Maltose  (cytosol)
   Genes: gvg:HMPREF0421_20921 or gvg:HMPREF0421_20579

17. Alpha-Amylase, Amy3, Putative / 1,4-Alpha-D-Glucan Glucanohydrolase, Putative, EC 3.2.1.1
   Starch <-> Dextrin  (cytosol)
   Genes: gvg:HMPREF0421_20579

18. Isomaltase, EC 3.2.1.10
   Dextrin + 2 H2O <-> 2 ALPHA-D-GLUCOSE  (cytosol)
   Genes: gvh:HMPREF9231_0082

19. R06199, EC 3.2.1.10, 3.2.1.3
   H2O + Dextrin <-> ALPHA-D-GLUCOSE  (cytosol)
   Genes: gvh:HMPREF9231_0082

20. ADP Glucose Pyrophosphorylase, EC 2.7.7.27
   50 ATP + 50 Glucose-1-phosphate <-> 50 ADP + 50 PPi + Starch  (cytosol)

21. Fructokinase, EC 2.7.1.1, 2.7.1.4
   ATP + D-Fructose <-> D-fructose-6-phosphate + ADP + H+  (cytosol)
   Genes: gvh:HMPREF9231_0350

22. tRNA-guanine:queuine tRNA-ribosyltransferase, EC 2.4.2.29
   Base Q + tRNA guanine <-> tRNA queuine + Guanine  (cytosol)
   Genes: gvh:HMPREF9231_0066 or gvg:HMPREF0421_20187

23. (Deoxyribonucleotide)n:5'-phospho-(deoxyribonucleotide)m ligase (AMP-forming, NMN-forming), EC 6.5.1.2
   DNA 5'-phosphate + NAD <-> DNA + AMP + Nicotinamide ribonucleotide  (cytosol)
   Genes: gvg:HMPREF0421_20836 or rum:CK1_05510 or rmc:RMONA_03735

24. (Deoxyribonucleotide)n:5'-phospho-(deoxyribonucleotide)m ligase (AMP-forming), EC 6.5.1.1
   DNA 5'-phosphate + ATP <-> PPi + AMP + DNA  (cytosol)
   Genes: pek:FFJ24_021275

25. dTDPglucose 4-epimerase, EC 5.1.3.2
   dTDPglucose <-> dTDP-galactose  (cytosol)
   Genes: gva:HMPREF0424_1119 or con:TQ29_09885

26. (S)-2-Aceto-2-hydroxybutanoate pyruvate-lyase (carboxylating), EC 2.2.1.6
   2-Oxobutyrate + 2-Hydroxyethyl-ThPP <-> 2-Aceto-2-hydroxybutanoate + TPP  (cytosol)
   Genes: gvg:HMPREF0421_20896

27. (S)-2-Acetolactate pyruvate-lyase (carboxylating), EC 2.2.1.6
   2-Hydroxyethyl-ThPP + Pyruvate <-> TPP + (2S)-2-hydroxy-2-methyl-3-oxobutanoate  (cytosol)
   Genes: gvg:HMPREF0421_20896

28. 2-Acetolactate pyruvate-lyase (carboxylating), EC 2.2.1.6
   Pyruvate + 2-Hydroxyethyl-ThPP <-> TPP + ALCTT  (cytosol)
   Genes: gvg:HMPREF0421_20896

29. ATP:adenylylsulfate 3'-phosphotransferase, EC 2.7.1.25
   Adenylylselenate + ATP <-> 3'-Phosphoadenylylselenate + ADP + H+  (cytosol)
   Genes: rpe:RPE_1761 or azt:TSH58p_03810 or gak:X907_0578 or pmob:HG718_01310 or abq:ABAZ39_06030

30. Os03g0599800 protein, EC 5.4.99.30
   UDP-L-arabinofuranose <-> UDP-L-arabinose  (cytosol)
   Genes: gvg:HMPREF0421_20414 or lacy:A4V08_23345

31. CTP,CTP,ATP:tRNA cytidylyl,cytidylyl,adenylyltransferase, EC 2.7.7.72
   tRNA precursor + ATP + 2 CTP <-> tRNA with a 3' CCA end + 3 PPi  (cytosol)
   Genes: scd:Spica_1403

32. ATP:tRNA adenylyltransferase, EC 2.7.7.72
   tRNA with a 3' CC + ATP <-> PPi + H+ + tRNA with a 3' CCA end  (cytosol)
   Genes: scd:Spica_1403

33. CTP:tRNA cytidylyltransferase, EC 2.7.7.72
   CTP + tRNA precursor <-> tRNA with a 3' cytidine + PPi  (cytosol)
   Genes: scd:Spica_1403

34. CTP:tRNA cytidylyltransferase, EC 2.7.7.72
   CTP + tRNA with a 3' cytidine <-> tRNA with a 3' CC + PPi + H+  (cytosol)
   Genes: scd:Spica_1403

35. Atp R Mevalonate 5 Phosphotransferase
   2 Mevalonic acid + 9 ATP -> 9 5-phosphomevalonate + 9 ADP + 11 H+  (cytosol)
   Genes: gvg:HMPREF0421_21153

36. Dolichyl-Diphosphooligosaccharide:Protein-L-Asparagine Oligopolysaccharidotransferase, EC 2.4.1.119, 2.4.99.18
   Protein asparagine + Oligosaccharide-PP-Dol <-> Glycoprotein with the oligosaccharide chain attached by N-glycosyl linkage to protein L-asparagine + Dolichyl diphosphate  (cytosol)
   Genes: ndv:NDEV_0103

37. 3'(2'),5'-BISPHOSPHATE-NUCLEOTIDASE-RXN, EC 3.1.3.7
   H2O + Adenosine 3-5-bisphosphate -> Phosphate + AMP  (cytosol)
   Genes: gvg:HMPREF0421_20492 or kst:KSMBR1_2007

38. Monocarboxylic acid amide amidohydrolase, EC 3.5.1.4
   Monocarboxylic acid amide + H2O <-> Carboxylic acid + NH3  (cytosol)
   Genes: vei:Veis_0353 or lagg:B0E33_10030

39. Cyanoglycoside glucohydrolase, EC 3.2.1.21
   Cyanoglycoside + H2O <-> Cyanohydrin + D-Glucose  (cytosol)
   Genes: now:GBF35_11770

40. B-Galactosidase, EC 3.2.1.108, 3.2.1.23
   Galactose + D-Glucose -> LACT + H2O  (cytosol)
   Genes: lrs:PX52LOC_03356

41. tRNA uridine 5-carboxymethylaminomethyl modification
   Glycine + tRNA containing s2U + 5-Formyltetrahydrofolate + AH2 <-> tRNA containing cnm5s2U + H2O + Tetrahydrofolate + A  (cytosol)
   Genes: sml:Smlt4691 or drm:Dred_3324

42. Glucose 6-Phosphate Dehydrogenase (G6P-A), EC 1.1.1.49
   NADP + 6-O-phosphonato-alpha-D-glucopyranose <-> NADPH + H+ + 6-phospho-D-glucono-1-5-lactone  (cytosol)
   Genes: gvg:HMPREF0421_21326

43. Pled, EC 2.7.7.65
   2 GTP <-> cdiGMP + 2 PPi + 2 H+  (cytosol)
   Genes: cap:CLDAP_13880 or pcay:FRD00_28285 or bmx:BMS_2753 or dto:TOL2_C38020 or mbu:Mbur_1899

44. Udp Glucose Nad 6 Oxidoreductase
   H2O + NAD + UDP-glucose -> UDPglucuronate + NADH + 4 H+  (cytosol)
   Genes: sst:SSUST3_0748

45. Alpha-D-Glucuronate:N-Acetyl-Beta-D-Galactosaminyl-(1->4)-Beta-D-Glucuronosyl-Proteoglycan 3-Beta-Glucuronosyltransferase, EC 2.4.1.226
   N-Acetyl-beta-D-galactosaminyl-(1->4)-beta-D- glucuronosylproteoglycan + UDPglucuronate <-> beta-D-Glucuronosyl-(1->3)-N-acetyl-beta-D-galactosaminyl-(1->4)- beta-D-glucuronosylproteoglycan + UDP  (cytosol)
   Genes: fbl:Fbal_0446

46. Udp-N-Acetyl-D-Galactosamine:D-Glucuronyl-N-Acetyl-1,3-Beta-D-Galactosaminylproteoglycan Beta-1,4-N-Acetylgalactosaminyltransferase, EC 2.4.1.175
   D-Glucuronyl-N-acetyl-1,3-beta-D-galactosaminylproteoglycan + UDP-N-acetyl-D-galactosamine <-> N-Acetyl-beta-D-galactosaminyl-1,4-beta-D-glucuronyl-N-acetyl-1,3- beta-D-galactosaminylproteoglycan + UDP  (cytosol)
   Genes: fbl:Fbal_0446

47. acyl-ACP:1-acyl-sn-glycerol-3-phosphate 2-O-acyltransferase, EC 2.3.1.51
   Acyl-[acyl-carrier protein] + 1-Acyl-sn-glycerol 3-phosphate <-> 1,2-diacyl-sn-glycerol 3-phosphate + ACP  (cytosol)
   Genes: gvg:HMPREF0421_20601 or aey:CDG81_06980

48. glycoprotein-phosphatidylinositol phosphatidohydrolase, EC 3.1.4.50
   H2O <-> 1,2-diacyl-sn-glycerol 3-phosphate  (cytosol)

49. Butyryl [Acyl Carrier Protein] Malonyl [Acyl Carrier Protein] C Acyltransferase Decarboxylating
   18 H+ + 15 Butyryl-ACP + 4 Malonyl-acyl-carrierprotein- <-> 4 CO2 + 4 3-Oxohexanoyl-[acp] + 15 ACP  (cytosol)

50. 1-tetradecanoyl-sn-glycerol 3-phosphate O-acyltransferase (n-C14:0), EC 2.3.1.51
   1-tetradecanoyl-sn-glycerol 3-phosphate + H+ + Myristoyl-ACP <-> 1,2-ditetradecanoyl-sn-glycerol 3-phosphate + ACP  (cytosol)

51. glycerol-3-phosphate acyltransferase (C14:0), EC 2.3.1.15
   Glycerol-3-phosphate + Myristoyl-ACP <-> ACP + 1-tetradecanoyl-sn-glycerol 3-phosphate  (cytosol)

52. diacylglycerol kinase (n-C14:0), EC 2.7.1.107
   1,2-Diacyl-sn-glycerol ditetradecanoyl + ATP <-> 1,2-ditetradecanoyl-sn-glycerol 3-phosphate + ADP  (cytosol)

53. CDP-Diacylglycerol pyrophostatase (n-C14:0), EC 3.6.1.26
   CDP-1,2-ditetradecanoylglycerol + H2O <-> CMP + H+ + 1,2-ditetradecanoyl-sn-glycerol 3-phosphate  (cytosol)

54. ATP:N-acetyl-D-glucosamine 1-phosphotransferase, EC 2.7.1.162
   ATP + N-Acetyl-beta-D-glucosamine <-> 2-acetamido-2-deoxy-1-O-phosphonato-alpha-D-glucopyranose + ADP + H+  (cytosol)
   Genes: mro:MROS_1678 or cgrn:4412665_01849

55. L-lysine:[tRNA(Ile2)]-cytidine34 ligase (AMP-forming), EC 6.3.4.19
   [tRNA(Ile2)]-cytidine34 + ATP + L-Lysine <-> [tRNA(Ile2)]-lysidine34 + H2O + PPi + AMP  (cytosol)
   Genes: gvg:HMPREF0421_20440

56. Cellulose Synthase (Udp-Forming), EC 2.4.1.12
   UDP-glucose <-> UDP + Cellulose  (cytosol)
   Genes: kpr:KPR_5020

57. R06200, EC 3.2.1.4, 3.2.1.91
   2 Cellulose + H2O <-> CELB  (cytosol)
   Genes: cth:Cthe_0797

58. Se-Adenosylselenohomocysteine hydrolase, EC 3.3.1.1
   Se-Adenosylselenohomocysteine + H2O <-> Selenohomocysteine + Adenosine  (cytosol)
   Genes: gvh:HMPREF9231_1173

59. Atp:L-Selenomethione S-Adenosyltransferase, EC 2.5.1.6
   H2O + ATP + Selenomethionine <-> Se-Adenosylselenomethionine + Phosphate + PPi + H+  (cytosol)
   Genes: gvh:HMPREF9231_0802

60. R05617_c
   14 Farnesylfarnesylgeraniol + 37 1-4-Dihydroxy-2-naphthoate <-> 27 CO2 + 14 PPi + 135 H+ + 47 2dmmq7  (cytosol)
   Genes: gvh:HMPREF9231_0993

61. rxn06477
   Cycloartenol <-> Zymosterol  (cytosol)

62. rxn03190, EC 1.1.1.170, 1.1.1.270, 1.14.13.72
   2 CO2 + Zymosterol -> 6 NADPH + 6 O2 + 6 H+  (cytosol)

63. RNA transcription
   0.5 CTP + 0.5 UTP + 2 ATP + 0.5 GTP + H2O -> RNA transcription + 2 ADP + 2 Phosphate + PPi  (cytosol)

64. 2-(S-Glutathionyl)acetyl chloride:glutathione R-transferase, EC 2.5.1.18
   GSH + 2-(S-Glutathionyl)acetyl chloride <-> 2-(S-Glutathionyl)acetyl glutathione  (cytosol)

65. Lysdh, EC 1.4.1.18
   NAD + L-Lysine -> delta1-Piperideine-6-L-carboxylate + NADH + NH3 + 2 H+  (cytosol)

66. dihydrodipicolinate reductase
   NADP + delta1-Piperideine-6-L-carboxylate -> NADPH + H+ + Dihydrodipicolinate  (cytosol)

67. DIHYDRODIPICSYN-RXN
   Dihydrodipicolinate -> Pyruvate + L-Aspartate4-semialdehyde  (cytosol)

68. rxn43519_c
   D-Ribose <-> beta-D-Ribofuranose  (cytosol)

69. DNA replication
   dATP + 0.5 dCTP + TTP + 0.5 dGTP + 4 ATP + H2O -> DNA replication + 4 ADP + 4 Phosphate + PPi  (cytosol)

70. rxn07060, EC 3.2.1.110
   H2O -> L-Serine  (cytosol)

71. Urea Amidohydrolase
   2 H2O + 2 Urea -> 2 CO2 + 3 NH3  (cytosol)

72. Phosphatidylglycerol synthase (n-C14:0), EC 2.7.8.5
   CDP-1,2-ditetradecanoylglycerol + Glycerol-3-phosphate <-> Phosphatidylglycerophosphate ditetradecanoyl + CMP  (cytosol)

73. Lipid composition
   0.005 Phosphatidylglycerophosphate ditetradecanoyl + 0.005 Phosphatidylglycerophosphate dihexadecanoyl + 0.005 Phosphatidylglycerol dioctadecanoyl + 0.005 Diglucosyl-1,2 dipalmitoylglycerol + 0.005 Diglucosyl-1,2 dimyristoylglycerol + 0.005 Monoglucosyl-1,2 dipalmitoylglycerol + 0.005 Monoglucosyl-1,2 dimyristoylglycerol -> Lipid  (cytosol)

74. Phosphatidylglycerol synthase (n-C16:0), EC 2.7.8.5
   CDP-1,2-dihexadecanoylglycerol + Glycerol-3-phosphate <-> Phosphatidylglycerophosphate dihexadecanoyl + CMP  (cytosol)

75. Pyridoxal 5'-Phosphate Synthase (Glutamine Hydrolyzing), EC 4.3.3.6
   NH3 + ribose-5-phosphate + Glyceraldehyde3-phosphate -> 4 H2O + Phosphate + Pyridoxal phosphate + H+  (cytosol)

76. Minor Teichoic Acid Synthesis (N=30)
   30 H2O + 30 UDP-glucose + 30 UDP-N-acetyl-D-galactosamine <-> tcam + 30 UDP + 60 H+ + 30 UMP  (cytosol)

77. TECA4S
   H2O + 30 UDP-glucose + 30 UDP-N-acetyl-D-galactosamine <-> 30 UDP + 30 H+ + 30 UMP + tcam  (cytosol)

78. acyl-CoA:malonyl-CoA C-acyltransferase (decarboxylating, oxoacyl-, EC 2.3.1.161
   Dihydromonacolin L -> 11 NADPH + S-Adenosyl-L-methionine + Acetyl-CoA + 10 H+ + 8 Malonyl-CoA  (cytosol)

79. S-adenosyl-L-methionine:rRNA (guanine-N2-)-methyltransferase, EC 2.1.1.171, 2.1.1.172, 2.1.1.173
   rRNA + S-Adenosyl-L-methionine <-> rRNA containing N2-methylguanine + S-Adenosyl-homocysteine  (cytosol)
   Genes: lxy:O159_26620 or gvg:HMPREF0421_21145 or dsf:UWK_00711 or gvg:HMPREF0421_20525

80. S-Adenosyl-L-methionine:tRNA (guanine-N1-)-methyltransferase
   S-Adenosyl-L-methionine + tRNA guanine <-> tRNA containing N1-methylguanine + S-Adenosyl-homocysteine + H+  (cytosol)
   Genes: gvh:HMPREF9231_0393

81. Fatty acid oxidation (octadecanoate)
   8 FADH2 + 8 NADH + PPi + AMP + 9 Acetyl-CoA + 9 H+ -> 8 H2O + ATP + 8 NAD + 9 CoA + 8 FAD + ocdca  (cytosol)

82. Phospholipase A2 (phosphatidate, n-C18:0) (periplasm), EC 3.1.1.4
   1,2-dioctadecanoyl-sn-glycerol 3-phosphate + H2O <-> ocdca + 1-octadecanoyl-sn-glycerol 3-phosphate + 2 H+  (cytosol)

83. Fatty acid oxidation (octadecanoate:ubiquinone)
   8 H2O + ATP + 8 NAD + 9 CoA + ocdca + 8 Ubiquinone-8 <-> 8 Ubiquinol-8 + 8 NADH + PPi + AMP + 9 Acetyl-CoA + 9 H+  (cytosol)

84. myristoyl-UDP-glucosyltransferase (monoglucosyl)
   UDP-glucose + 1,2-Diacyl-sn-glycerol ditetradecanoyl <-> UDP + Monoglucosyl-1,2 dimyristoylglycerol  (cytosol)

85. myristoyl-UDP-glucosyltransferase (diglucosyl)
   Monoglucosyl-1,2 dimyristoylglycerol + UDP-glucose <-> Diglucosyl-1,2 dimyristoylglycerol + UDP  (cytosol)

86. CDP diacylglycerol inositon 3-phosphatidyltransferase
   L-Inositol + CDP-1,2-dihexadecanoylglycerol <-> CMP + H+ + 1-Phosphatidyl-myo-inositol  (cytosol)

87. phospholipase C
   H2O + 1-Phosphatidyl-myo-inositol <-> 1,2-Diacyl-sn-glycerol dihexadecanoyl + H+ + Inositol 1-phosphate  (cytosol)

88. palmitoyl-UDP-glucosyltransferase (monoglucosyl)
   UDP-glucose + 1,2-Diacyl-sn-glycerol dihexadecanoyl <-> Monoglucosyl-1,2 dipalmitoylglycerol + UDP  (cytosol)

89. palmitoyl-UDP-glucosyltransferase (diglucosyl)
   UDP-glucose + Monoglucosyl-1,2 dipalmitoylglycerol <-> Diglucosyl-1,2 dipalmitoylglycerol + UDP  (cytosol)

90. rxn40941_c, EC 6.3.2.18
   Histamine + ATP + L-Glutamate -> ADP + Phosphate + H+  (cytosol)

91. Sulfite Reductase (NADPH), EC 1.8.1.2
   3 NADP + H2S -> 3 NADPH + 3 H+ + Sulfite  (cytosol)

92. cardiolipin synthase (periplasmic, n-C18:0)
   2 Phosphatidylglycerol dioctadecanoyl <-> cardiolipin tetraoctadecanoyl + Glycerol  (cytosol)

93. cardiolipin hydrolase (periplasm, n-C18:0)
   cardiolipin tetraoctadecanoyl + H2O <-> 1,2-dioctadecanoyl-sn-glycerol 3-phosphate + Phosphatidylglycerol dioctadecanoyl  (cytosol)

94. rxn41785_c, EC 1.17.1.11
   NAD + 2 Formate + 2 Oxidized-ferredoxins <-> NADH + 2 CO2 + H+ + 2 Reduced-ferredoxins  (cytosol)

95. rxn41598_c, EC 1.18.6.2
   40 H2O + 40 ATP + N2 + 12 Reduced-ferredoxins <-> 40 ADP + 40 Phosphate + 2 NH3 + 26 H+ + 3 H2 + 12 Oxidized-ferredoxins  (cytosol)

Genes: pfla:Pflav_073950, gvg:HMPREF0421_21031, gvg:HMPREF0421_21230, gvg:HMPREF0421_20921, gvg:HMPREF0421_20579, gvh:HMPREF9231_0586, gvh:HMPREF9231_0350, gvh:HMPREF9231_0066, gvg:HMPREF0421_20187, gvg:HMPREF0421_20836, rum:CK1_05510, rmc:RMONA_03735, gva:HMPREF0424_1119, con:TQ29_09885, gvg:HMPREF0421_20896, rpe:RPE_1761, azt:TSH58p_03810, gak:X907_0578, pmob:HG718_01310, abq:ABAZ39_06030, gvg:HMPREF0421_20415, gvg:HMPREF0421_20414, lacy:A4V08_23345, scd:Spica_1403, gvg:HMPREF0421_21153, ndv:NDEV_0103, pek:FFJ24_021275, gvg:HMPREF0421_20492, kst:KSMBR1_2007, vei:Veis_0353, lagg:B0E33_10030, now:GBF35_11770, sml:Smlt4691, drm:Dred_3324, aft:BBF96_05200, lpar:FAM21731_01288, bbrd:BBBR_1259, cth:Cthe_0605, aur:HMPREF9243_1865, lxy:O159_26620, gvg:HMPREF0421_21145, dsf:UWK_00711, gvg:HMPREF0421_20525, gvg:HMPREF0421_21326, lrs:PX52LOC_03356, cap:CLDAP_13880, pcay:FRD00_28285, bmx:BMS_2753, dto:TOL2_C38020, mbu:Mbur_1899, sst:SSUST3_0748, fbl:Fbal_0446, gvh:HMPREF9231_0082, cth:Cthe_0797, gvg:HMPREF0421_20601, aey:CDG81_06980, gvh:HMPREF9231_0393, mro:MROS_1678, cgrn:4412665_01849, gvg:HMPREF0421_20440, kpr:KPR_5020, gvh:HMPREF9231_1173, gvh:HMPREF9231_0802, gvh:HMPREF9231_0993